KEGG-2 (Salb-GEM): Thiamine metabolism
Organism: Streptomyces albus J1074
15 reactions and 15 genes.

1. ATP:4-amino-5-hydroxymethyl-2-methylpyrimidine 5-phosphotransferase (R03471), EC 2.7.1.49
   ATP + 4-Amino-5-hydroxymethyl-2-methylpyrimidine <-> ADP + 4-Amino-2-methyl-5-(phosphooxymethyl)pyrimidine  (system)
   Genes: WP_015507039.1
   Note: Included by getKEGGModelFromOrganism (using HMMs)

2. 5-amino-1-(5-phospho-D-ribosyl)imidazole formate-lyase (decarboxylating, 4-amino-2-methyl-5-phosphomethylpyrimidine-forming) (R03472), EC 4.1.99.17
   S-Adenosyl-L-methionine + Aminoimidazole ribotide <-> Formate + L-Methionine + CO + 4-Amino-2-methyl-5-(phosphooxymethyl)pyrimidine + 5'-Deoxyadenosine  (system)
   Genes: WP_003949438.1
   Note: Included by getKEGGModelFromOrganism (using HMMs)

3. ATP:4-amino-2-methyl-5-phosphomethylpyrimidine phosphotransferase (R04509), EC 2.7.4.7
   ATP + 4-Amino-2-methyl-5-(phosphooxymethyl)pyrimidine <-> ADP + 4-Amino-5-hydroxymethyl-2-methylpyrimidine diphosphate  (system)
   Genes: WP_015507039.1
   Note: Included by getKEGGModelFromOrganism (using HMMs)

4. 2-methyl-4-amino-5-hydroxymethylpyrimidine-diphosphate:4-methyl-5-(2-phosphoethyl)-thiazole 2-methyl-4-aminopyridine-5-methenyltransferase (R03223), EC 2.5.1.3
   4-Methyl-5-(2-phosphooxyethyl)thiazole + 4-Amino-5-hydroxymethyl-2-methylpyrimidine diphosphate <-> Diphosphate + Thiamin monophosphate  (system)
   Genes: WP_003947601.1 or WP_015507039.1
   Note: Included by getKEGGModelFromOrganism (using HMMs)

5. Thiamin diphosphate phosphohydrolase (R00615), EC 3.6.1.15, 3.6.1.-
   H2O + Thiamin diphosphate <-> Orthophosphate + Thiamin monophosphate  (system)
   Genes: WP_003950753.1 or WP_003951672.1
   Note: Included by getKEGGModelFromOrganism (using HMMs)

6. ATP:thiamin-phosphate phosphotransferase (R00617), EC 2.7.4.16
   ATP + Thiamin monophosphate <-> ADP + Thiamin diphosphate  (system)
   Genes: WP_008413996.1
   Note: Included by getKEGGModelFromOrganism (using HMMs)

7. ADP:thiamin-diphosphate phosphotransferase (R11319), EC 2.7.4.3
   ADP + Thiamin diphosphate <-> AMP + Thiamin triphosphate  (system)
   Genes: WP_003948622.1
   Note: Included by getKEGGModelFromOrganism (using HMMs)

8. thiamin monophosphate phosphohydrolase (R02135), EC 3.1.3.1, 3.1.3.2, 3.1.3.100
   H2O + Thiamin monophosphate <-> Orthophosphate + Thiamine  (system)
   Genes: WP_003950753.1 or WP_003951672.1
   Note: Included by getKEGGModelFromOrganism (using HMMs)

9. 2-methyl-4-amino-5-hydroxymethylpyrimidine-diphosphate:2-(2-carboxy-4-methylthiazol-5-yl)ethyl phosphate 2-methyl-4-aminopyrimidine-5-methenyltransferase (R10712), EC 2.5.1.3
   4-Amino-5-hydroxymethyl-2-methylpyrimidine diphosphate + 2-(2-Carboxy-4-methylthiazol-5-yl)ethyl phosphate <-> CO2 + Diphosphate + Thiamin monophosphate  (system)
   Genes: WP_003947601.1 or WP_015507039.1
   Note: Included by getKEGGModelFromOrganism (using HMMs)

10. 1-Deoxy-D-xylulose-5-phosphate pyruvate-lyase (carboxylating) (R05636), EC 2.2.1.7
   Pyruvate + D-Glyceraldehyde 3-phosphate <-> CO2 + 1-Deoxy-D-xylulose 5-phosphate  (system)
   Genes: WP_003951573.1
   Note: Included by getKEGGModelFromOrganism (using HMMs)

11. 1-deoxy-D-xylulose 5-phosphate:thiol sulfurtransferase (R10247), EC 2.8.1.10
   1-Deoxy-D-xylulose 5-phosphate + Iminoglycine + Thiocarboxy-[sulfur-carrier protein] <-> 2 H2O + Sulfur-carrier protein + 2-[(2R,5Z)-2-Carboxy-4-methylthiazol-5(2H)-ylidene]ethyl phosphate  (system)
   Genes: WP_003947606.1
   Note: Included by getKEGGModelFromOrganism (using HMMs)

12. ATP:[sulfur-carrier protein] adenylyltransferase (R07459), EC 2.7.7.73, 2.7.7.80
   ATP + Sulfur-carrier protein <-> Diphosphate + Adenylyl-[sulfur-carrier protein]  (system)
   Genes: WP_003950719.1 or WP_003951763.1
   Note: Included by getKEGGModelFromOrganism (using HMMs)

13. [enzyme]-S-sulfanyl-L-cysteine:adenylyl-[sulfur-carrier protein] sulfurtransferase (R07461), EC 2.8.1.4, 2.8.1.11
   Reduced acceptor + [Enzyme]-S-sulfanylcysteine + Adenylyl-[sulfur-carrier protein] <-> AMP + Acceptor + [Enzyme]-cysteine + Thiocarboxy-[sulfur-carrier protein]  (system)
   Genes: WP_003950719.1 or WP_015507396.1 or WP_003951763.1
   Note: Included by getKEGGModelFromOrganism (using HMMs)

14. L-cysteine:[enzyme]-cysteine sulfurtransferase (R07460), EC 2.8.1.7
   L-Cysteine + [Enzyme]-cysteine <-> L-Alanine + [Enzyme]-S-sulfanylcysteine  (system)
   Genes: WP_003951001.1 or WP_015508013.1
   Note: Included by getKEGGModelFromOrganism (using HMMs)

15. glycine:oxygen oxidoreductase (R07463), EC 1.4.3.19
   Oxygen + Glycine <-> Hydrogen peroxide + Iminoglycine  (system)
   Genes: WP_037629391.1
   Note: Included by getKEGGModelFromOrganism (using HMMs)

Genes: WP_003950753.1, WP_003951672.1, WP_008413996.1, WP_003947601.1, WP_015507039.1, WP_003949438.1, WP_003951573.1, WP_003950719.1, WP_003951763.1, WP_003951001.1, WP_015508013.1, WP_015507396.1, WP_037629391.1, WP_003947606.1, WP_003948622.1